NAD(P)/NADPH interconversion in an organism or community that the file does not name
Subsystem of azospira_genomic (mishakula-group/community_sampling), a genome-scale metabolic model of an organism or community that the file does not name. It holds 21 reactions and 12 genes.
The model file names no subsystems; reactions are grouped by the subsystem or pathway that their identifiers have in BiGG, VMH, KEGG or MetaCyc, so a group may be only a fragment of its pathway.

- ATP0 [oryzae_c] + NAD0 [oryzae_c] + 0.01 oryzae_NADK_oryzae_c upper bound [fraction_reaction] → H+0 [oryzae_c] + ADP0 [oryzae_c] + NADP0 [oryzae_c]. ATP:NAD+ 2'-phosphotransferase (EC 2.7.1.23), encoded by oryzae_NC_016616_1_3289592_3288747.
- H+0 [oryzae_c] + NADH0 [oryzae_c] + Menaquinone 70 [oryzae_c] + 0.01 oryzae_rxn05747_oryzae_c0_oryzae_c upper bound [fraction_reaction] → NAD0 [oryzae_c] + mql70 [oryzae_c]. quinone reductase (EC 7.1.1.2, 1.6.5.3), encoded by oryzae_NC_016616_1_2000980_2002539 or oryzae_NC_016616_1_2990838_2991374.
- NAD0 [oryzae_c] + NADPH0 [oryzae_c] + 0.01 oryzae_NADTRHD_oryzae_c upper bound [fraction_reaction] ⇌ NADH0 [oryzae_c] + NADP0 [oryzae_c] + 0.01 oryzae_NADTRHD_oryzae_c lower bound [fraction_reaction]. NADPH:NAD+ oxidoreductase (EC 1.6.1.1, 1.6.1.3), encoded by oryzae_NC_016616_1_1650219_1648819 or oryzae_NC_016616_1_2359377_2360798.
- ATP0 [oryzae_c] + NADH0 [oryzae_c] + 0.01 oryzae_rxn00078_oryzae_c0_oryzae_c upper bound [fraction_reaction] → H+0 [oryzae_c] + ADP0 [oryzae_c] + NADPH0 [oryzae_c]. ATP:NADH 2'-phosphotransferase (EC 2.7.1.86, 2.7.1.96), encoded by oryzae_NC_016616_1_3289595_3288747.
- H+0 [oryzae_c] + NADH0 [oryzae_c] + Q0 [oryzae_c] + 0.01 oryzae_rxn06108_oryzae_c0_oryzae_c lower bound [fraction_reaction] → NAD0 [oryzae_c] + QH20 [oryzae_c]. NADH:ubiquinone oxidoreductase (EC 7.1.1.2, 1.6.5.3), encoded by ((oryzae_NC_016616_1_3242739_3241024 or oryzae_NC_016616_1_3262879_3261683) and oryzae_NC_016616_1_3254496_3253231 and oryzae_NC_016616_1_3259238_3258276) or oryzae_NC_016616_1_2000980_2002539.
- 5 H+0 [oryzae_c] + NADH0 [oryzae_c] + Ubiquinone-80 [oryzae_c] + 0.01 oryzae_NADH16 upper bound [fraction_reaction] ⇌ NAD0 [oryzae_c] + Ubiquinol-80 [oryzae_c] + 4 H+ [oryzae_p] + 0.01 oryzae_NADH16 lower bound [fraction_reaction]. NADH dehydrogenase (ubiquinone-8 & 3 protons) (periplasm) (EC 7.1.1.2, 1.6.5.3), encoded by oryzae_NC_016616_1_2000980_2002539.
- NAD0 [oryzae_c] + 3 H+0 [oryzae_e] + 2-Demethylmenaquinol 80 [oryzae_c] + 0.01 oryzae_rxn08974_c0 lower bound [fraction_reaction] → 4 H+0 [oryzae_c] + NADH0 [oryzae_c] + 2-Demethylmenaquinone 80 [oryzae_c]. NADH dehydrogenase (demethylmenaquinone-8 & 3 protons) (periplasm) (EC 7.1.1.2, 1.6.5.3), encoded by oryzae_NC_016616_1_2000980_2002539.
- H+0 [oryzae_c] + NADH0 [oryzae_c] + 2-Demethylmenaquinone 80 [oryzae_c] + 0.01 oryzae_rxn08976_oryzae_c0_oryzae_c upper bound [fraction_reaction] → NAD0 [oryzae_c] + 2-Demethylmenaquinol 80 [oryzae_c]. quinone reductase (EC 7.1.1.2, 1.6.5.3), encoded by oryzae_NC_016616_1_2000980_2002539 or oryzae_NC_016616_1_2990838_2991374.
- NAD0 [oryzae_c] + GTP0 [oryzae_c] + 0.01 oryzae_rxn10056_oryzae_c0_oryzae_c upper bound [fraction_reaction] → H+0 [oryzae_c] + NADP0 [oryzae_c] + GDP0 [oryzae_c]. NAD kinase (GTP) (EC 2.7.1.23), encoded by oryzae_NC_016616_1_3289592_3288747.
- H+0 [oryzae_c] + NADH0 [oryzae_c] + Menaquinone 80 [oryzae_c] + 0.01 oryzae_rxn08971_oryzae_c0_oryzae_c upper bound [fraction_reaction] → NAD0 [oryzae_c] + Menaquinol 80 [oryzae_c]. NADH dehydrogenase (menaquinone-8 & 0 protons) (EC 7.1.1.2, 1.6.5.3), encoded by oryzae_NC_016616_1_2000980_2002539.
- NAD0 [oryzae_c] + dATP0 [oryzae_c] + 0.01 oryzae_rxn10057_oryzae_c0_oryzae_c upper bound [fraction_reaction] → H+0 [oryzae_c] + NADP0 [oryzae_c] + dADP0 [oryzae_c]. NAD kinase (dATP) (EC 2.7.1.23), encoded by oryzae_NC_016616_1_3289592_3288747.
- 4 H+0 [oryzae_c] + NADH0 [oryzae_c] + Menaquinone 80 [oryzae_c] → NAD0 [oryzae_c] + 3 H+0 [oryzae_e] + Menaquinol 80 [oryzae_c]. NADH dehydrogenase (menaquinone-8 & 3 protons) (periplasm) (EC 7.1.1.2, 1.6.5.3), encoded by oryzae_NC_016616_1_2000980_2002539. Closed in the default model.
- NADH0 [oryzae_c] + NADP0 [oryzae_c] + 2 H+0 [oryzae_e] + 0.01 oryzae_rxn09295_c0 upper bound [fraction_reaction] → 2 H+0 [oryzae_c] + NAD0 [oryzae_c] + NADPH0 [oryzae_c]. NAD(P) transhydrogenase (periplasm) (EC 7.1.1.1, 1.6.1.5), encoded by (oryzae_NC_016616_1_3140206_3141309 and oryzae_NC_016616_1_3141648_3142997) or oryzae_NC_016616_1_1650219_1648819 or oryzae_NC_016616_1_2359377_2360798.
- H+0 [oryzae_c] + NADH0 [oryzae_c] + Ubiquinone-80 [oryzae_c] + 0.01 oryzae_rxn08975_oryzae_c0_oryzae_c upper bound [fraction_reaction] → NAD0 [oryzae_c] + Ubiquinol-80 [oryzae_c]. dihydronicotinamide adenine dinucleotide-coenzyme Q reductase (EC 7.1.1.2, 1.6.5.3), encoded by oryzae_NC_016616_1_2000980_2002539.
- NAD0 [oryzae_c] + dGTP0 [oryzae_c] + 0.01 oryzae_rxn10058_oryzae_c0_oryzae_c upper bound [fraction_reaction] → H+0 [oryzae_c] + NADP0 [oryzae_c] + dGDP0 [oryzae_c]. NAD kinase (dGTP) (EC 2.7.1.23), encoded by oryzae_NC_016616_1_3289592_3288747.
- 3 H+0 [oryzae_c] + NADH0 [oryzae_c] + Menaquinone 80 [oryzae_c] → NAD0 [oryzae_c] + 2 H+0 [oryzae_e] + Menaquinol 80 [oryzae_c]. NADH dehydrogenase (menaquinone-8 & 2 protons) (EC 7.1.1.2, 1.6.5.3), encoded by oryzae_NC_016616_1_2000980_2002539. Closed in the default model.
- 5 H+0 [oryzae_c] + NADH0 [oryzae_c] + methylmenaquinone 70 [oryzae_c] + 0.01 oryzae_rxn13729_c0 upper bound [fraction_reaction] ⇌ NAD0 [oryzae_c] + 4 H+0 [oryzae_e] + methymenaquinol 70 [oryzae_c] + 0.01 oryzae_rxn13729_c0 lower bound [fraction_reaction]. NADH dehydrogenase (methylmenaquinone-7 & 4 protons) (EC 7.1.1.2, 1.6.5.3), encoded by oryzae_NC_016616_1_2000980_2002539.
- NAD0 [oryzae_c] + dCTP0 [oryzae_c] + 0.01 oryzae_rxn10059_oryzae_c0_oryzae_c upper bound [fraction_reaction] → H+0 [oryzae_c] + NADP0 [oryzae_c] + dCDP0 [oryzae_c]. NAD kinase (dCTP) (EC 2.7.1.23), encoded by oryzae_NC_016616_1_3289592_3288747.
- 4 H+0 [oryzae_c] + NADH0 [oryzae_c] + 2-Demethylmenaquinone 80 [oryzae_c] + 0.01 oryzae_rxn10124_c0 upper bound [fraction_reaction] → NAD0 [oryzae_c] + 2-Demethylmenaquinol 80 [oryzae_c] + 3 H+ [oryzae_p]. NADH dehydrogenase (demethylmenaquinone-8 & 2.8 protons) (EC 7.1.1.2, 1.6.5.3), encoded by oryzae_NC_016616_1_2000980_2002539.
- NAD0 [oryzae_c] + TTP0 [oryzae_c] + 0.01 oryzae_rxn10060_oryzae_c0_oryzae_c upper bound [fraction_reaction] → H+0 [oryzae_c] + NADP0 [oryzae_c] + dTDP0 [oryzae_c]. NAD kinase (dTTP) (EC 2.7.1.23), encoded by oryzae_NC_016616_1_3289592_3288747.
- 5 H+0 [oryzae_c] + NADH0 [oryzae_c] + Menaquinone 70 [oryzae_c] + 0.01 oryzae_rxn13727_c0 upper bound [fraction_reaction] → NAD0 [oryzae_c] + 4 H+0 [oryzae_e] + mql70 [oryzae_c]. NADH dehydrogenase (menaquinone-7 & 4 protons) (EC 7.1.1.2, 1.6.5.3), encoded by oryzae_NC_016616_1_2000980_2002539.